ReBMGlu (HelgeMonsson/MasterThesis): Cysteine Metabolism
Organism: Escherichia coli str. K-12 substr. MG1655
14 reactions and 27 genes.
The model file names no subsystems; reactions are grouped by the subsystem or pathway that their identifiers have in BiGG, VMH, KEGG or MetaCyc, so a group may be only a fragment of its pathway.

1. Alanyl aminopeptidase (cys-gly), EC 3.4.11.1, 3.4.11.2, 3.4.11.23
   Cys Gly + H2O => L-Cysteine + Glycine  (cytosol)
   Genes: pepN [b0932] or pepA [b4260] or pepB [b2523] or pepD [b0237]

2. Cysteine Desulfhydrase, EC 4.4.1.1, 4.4.1.28, 4.4.1.8
   L-Cysteine + H2O => Hydrogen sulfide + Ammonium + Pyruvate  (cytosol)
   Genes: metC [b3008] or tnaA [b3708]

3. Cysteine synthase, EC 2.5.1.47, 2.5.1.65
   O-Acetyl-L-serine + Hydrogen sulfide => Acetate + L-Cysteine + H+  (cytosol)
   Genes: cysM [b2421] or cysK [b2414]

4. Cysteine transaminase, EC 2.6.1.1, 2.6.1.3
   2-Oxoglutarate + L-Cysteine => L-Glutamate + Mercaptopyruvate  (cytosol)
   Genes: aspC [b0928]

5. 3-mercaptopyruvate sulfurtransferase, EC 2.8.1.2
   Hydrogen cyanide + Mercaptopyruvate => H+ + Pyruvate + Thiocyanate  (cytosol)
   Genes: sseA [b2521]

6. D-cysteine desulfhydrase, EC 4.4.1.15
   D-Cysteine + H2O => Hydrogen sulfide + Ammonium + Pyruvate  (cytosol)
   Genes: dcyD [b1919]

7. L-cysteine sulfinic acid desulfurase, EC 4.1.1.12, 4.4.1.1
   3-Sulfino-L-alanine + 2 H+ => L-Alanine + Sulfur dioxide  (cytosol)
   Genes: csdA [b2810] or sufS [b1680]

8. Sulfate adenyltransferase, EC 2.7.7.4
   ATP + GTP + H2O + Sulfate => Adenosine 5'-phosphosulfate + GDP + Phosphate + Diphosphate  (cytosol)
   Genes: cysD [b2752] and cysN [b2751]

9. Adenylyl-sulfate kinase, EC 2.7.1.25
   Adenosine 5'-phosphosulfate + ATP => ADP + H+ + 3'-Phosphoadenylyl sulfate  (cytosol)
   Genes: cysC [b2750]

10. Phosphoadenylyl-sulfate reductase (thioredoxin), EC 1.8.4.8
   3'-Phosphoadenylyl sulfate + Reduced thioredoxin => 2 H+ + Adenosine 3',5'-bisphosphate + Sulfite + Oxidized thioredoxin  (cytosol)
   Genes: (trxC [b2582] and cysH [b2762]) or (trxA [b3781] and cysH [b2762])

11. 3',5'-bisphosphate nucleotidase, EC 3.1.3.7, 3.1.3.97
   H2O + Adenosine 3',5'-bisphosphate => AMP + Phosphate  (cytosol)
   Genes: cysQ [b4214]

12. Sulfite reductase (NADPH2), EC 1.8.1.2
   5 H+ + 3 NADPH + Sulfite => 3 H2O + Hydrogen sulfide + 3 NADP+  (cytosol)
   Genes: cysJ [b2764] and cysI [b2763]

13. Phosphoadenylyl-sulfate reductase (glutaredoxin), EC 1.8.4.8
   Glutaredoxin (reduced) + 3'-Phosphoadenylyl sulfate => Glutaredoxin (oxidized) + 2 H+ + Adenosine 3',5'-bisphosphate + Sulfite  (cytosol)
   Genes: (grxC [b3610] and cysH [b2762]) or (grxA [b0849] and cysH [b2762]) or (grxB [b1064] and cysH [b2762]) or (grxD [b1654] and cysH [b2762])

14. Serine O-acetyltransferase, EC 2.3.1.30
   Acetyl-CoA + L-Serine <=> O-Acetyl-L-serine + CoA  (cytosol)
   Genes: cysE [b3607]

Genes: cysC, pepN, pepA, pepB, pepD, cysQ, dcyD, metC, tnaA, cysM, cysK, csdA, sufS, aspC, sseA, trxC, cysH, trxA, grxC, grxA, grxB, grxD, cysD, cysN, cysE, cysJ, cysI